Model Exported from COBRA Toolbox (Aruldoss-Immanuel/Community_model): genome-scale metabolic model of Lactiplantibacillus plantarum WCFS1
File lpl.xml in the GitHub repository Aruldoss-Immanuel/Community_model.

The model has 1190 reactions, 950 metabolites and 907 genes. Metabolites by compartment: cytoplasm 798, extracellular 152.

Subsystems (reactions, genes):
- Transport reactions: 178, 180
- Exchange: 147, 0
- Purine and pyrimidine metabolism: 141, 77
- Vitamin compounds metabolism: 110, 88
- Fatty acid biosynthesis: 69, 21
- Not in pathways: 66, 81
- Alternate carbon metabolism: 59, 73
- Phenylalanine, tyrosine and tryptophan biosynthesis: 33, 32
- Cysteine and methionine metabolism: 30, 20
- Terpenoid compounds metabolism: 29, 18
- Glycerophospholipid metabolism: 27, 62
- Aminoacyl-tRNA biosynthesis: 24, 28
- Glycolysis / Gluconeogenesis: 24, 36
- Pyruvate metabolism: 20, 31
- Lysine biosynthesis: 19, 18
- Alanine, aspartate and glutamate metabolism: 19, 23
- Peptidoglycan biosynthesis: 18, 16
- Arginine and proline metabolism: 16, 13
- Butanoate metabolism: 15, 17
- Pentose phosphate pathway: 15, 23
- Starch and sucrose metabolism: 15, 20
- Glycine, serine and threonine metabolism: 14, 13
- Histidine metabolism: 13, 11
- Heterolactic fermentation: 12, 19
- Valine, leucine and isoleucine degradation: 11, 9
- Other amino acid metabolism: 8, 7
- Polyketide sugar unit biosynthesis: 7, 7
- Propanoate metabolism: 7, 4
- Oxidative phosphorylation: 6, 17
- Lipoteichoic acid biosynthesis: 6, 17
- Citrate cycle: 6, 12
- Wall teichoic acid biosynthesis: 6, 15
- Valine, leucine and isoleucine biosynthesis: 5, 2
- Glutathione metabolism: 5, 7
- Molybdenum cofactor biosynthesis: 4, 8
- Benzoate degradation: 3, 2
- Biomass synthesis: 3, 0

Biomass reaction biomass equation LPL specific: 1.4 capsular polysaccharide linkage unit, LPL specific + 0.000617 DNA, LPL specific + 0.00013 lipoteichoic acid (n=25, LPL specific) + 1e-05 moldybdopterin guanine dinucleotide + 0.1462 peptido_LME + 0.00243 L. plantarum-specific protein composition for biomass version 6.0 + 0.002784 RNA, LPL specific + 0.01378 ribitol teichoic acid (n=25) with glucose substitutions + 27.2 ATP + 1e-05 Biotin + 1.8e-05 Cardiolipin (LPL specific) + 0.0002 Coenzyme A + 27.2 H2O + 0.000164 1-lysyl-phosphatidyl glycerol (LPL specific) + 0.0002 Nicotinamide adenine dinucleotide + 0.000625 Phospatidylglycerol (LPL specific) + 1e-06 Pyridoxal 5-phosphate + 1e-05 5,6,7,8-Tetrahydrofolate + 1e-05 Thiamine diphosphate + 0.0002 Undecaprenyl diphosphate => 27.2 ADP + 27.2 H+ + 27.2 Phosphate

Biomass reaction protein synthesis_LPL belonging to biomass version 6.0: 0.306 ATP + 2.306 H2O + 2 GTP + 0.125 L-Alanyl-tRNA(Ala) + 0.04 L-Arginyl-tRNA(Arg) + 0.06 L-Asparaginyl-tRNA(Asn) + 0.06 L-Aspartyl-tRNA(Asp) + 0.011 L-Cysteinyl-tRNA(Cys) + 0.022 L-Methionyl-tRNA (Met) + 0.023 L-Glutamyl-tRNA(Glu) + 0.083 L-Glutaminyl-tRNA(Gln) + 0.084 Glycyl-tRNA(Gly) + 0.017 L-Histidyl-tRNA(His) + 0.043 L-Isoleucyl-tRNA(Ile) + 0.078 L-Leucyl-tRNA(Leu) + 0.066 L-Lysine-tRNA (Lys) + 0.034 L-Phenylalanyl-tRNA(Phe) + 0.04 L-Prolyl-tRNA(Pro) + 0.056 L-Seryl-tRNA(Ser) + 0.064 L-Threonyl-tRNA(Thr) + 0.006 L-Tryptophanyl-tRNA(Trp) + 0.028 L-Tyrosyl-tRNA(Tyr) + 0.06 L-Valyl-tRNA(Val) => 0.001 L. plantarum-specific protein composition for biomass version 6.0 + 0.306 ADP + 2.306 H+ + 2.306 Phosphate + 2 GDP + 0.125 tRNA(Ala) + 0.04 tRNA(Arg) + 0.06 tRNA(Asp) + 0.06 tRNA(Asn) + 0.011 tRNA(Cys) + 0.106 tRNA (Glu) + 0.084 tRNA(Gly) + 0.017 tRNA(His) + 0.043 tRNA(Ile) + 0.078 tRNA(Leu) + 0.066 tRNA(Lys) + 0.022 tRNA(Met) + 0.034 tRNA(Phe) + 0.04 tRNA(Pro) + 0.056 tRNA(Ser) + 0.064 tRNA(Thr) + 0.006 tRNA(Trp) + 0.028 tRNA(Tyr) + 0.06 tRNA(Val)